NAD metabolism in Mus musculus
Subsystem of Pre-synaptic neuron GSMM (SchroederLabWSU/ecMMU1868-TPS), a genome-scale metabolic model of Mus musculus. It holds 54 reactions and 30 genes.

1. NAD diphosphatase (NADDP), EC 3.6.1.22, 3.6.1.9
   H2O + NAD+ + 12237.7 prot_Q3UGL8 -> AMP + 2 H+ + Nicotinamide Ribotide  (cytoplasm)
   Genes: Nudt12
   Rhea 11800, 11801; KEGG R00103; MetaNetX MNXR101861

2. Nicotinamide-nucleotide adenylyltransferase (NMNAT_EXP_1), EC 2.7.7.1, 2.7.7.18
   ATP + H+ + Nicotinamide Ribotide + 0.430685 prot_A0A087WSM7 -> NAD+ + Diphosphate  (cytoplasm)
   Genes: Nmnat3
   Rhea 21360, 21361; KEGG R00137; MetaNetX MNXR95841

3. Nicotinamide-nucleotide adenylyltransferase (NMNAT_EXP_2), EC 2.7.7.1, 2.7.7.18
   ATP + H+ + Nicotinamide Ribotide + 2.29666 prot_A0A087WR71 -> NAD+ + Diphosphate  (cytoplasm)
   Genes: Nmnat2
   Rhea 21360, 21361; KEGG R00137; MetaNetX MNXR95841

4. Nicotinamide-nucleotide amidase (NMNDA), EC 3.5.1.42
   H2O + Nicotinamide Ribotide + 0.912804 prot_standard -> Ammonium + Nicotinate D-Ribonucleotide  (cytoplasm)
   Rhea 12400, 12401; KEGG R02322; MetaNetX MNXR101969

5. Deamino-NAD+ nucleotidohydrolase (reversible) (DNADDP_REV_EXP_1), EC 3.6.1.22, 3.6.1.9
   AMP + 2 H+ + Nicotinate D-Ribonucleotide + 1777.78 prot_A0A1W2P6R0 + 12237.7 prot_Q3UGL8 -> Deamino-Nad+ + H2O  (cytoplasm)
   Genes: Enpp3 and Nudt12
   KEGG R03004; MetaNetX MNXR97624

6. Deamino-NAD+ nucleotidohydrolase (DNADDP_EXP_1), EC 3.6.1.22, 3.6.1.9
   Deamino-Nad+ + H2O + 1777.78 prot_A0A1W2P6R0 + 12237.7 prot_Q3UGL8 -> AMP + 2 H+ + Nicotinate D-Ribonucleotide  (cytoplasm)
   Genes: Enpp3 and Nudt12
   KEGG R03004; MetaNetX MNXR97624

7. Deamino-NAD+ nucleotidohydrolase (reversible) (DNADDP_REV_EXP_2), EC 3.6.1.22, 3.6.1.9
   AMP + 2 H+ + Nicotinate D-Ribonucleotide + 2106.31 prot_A0A0R4J1Q7 + 1052.8 prot_Q3UGL8 -> Deamino-Nad+ + H2O  (cytoplasm)
   Genes: Enpp1 and Nudt12
   KEGG R03004; MetaNetX MNXR97624

8. Deamino-NAD+ nucleotidohydrolase (DNADDP_EXP_2), EC 3.6.1.22, 3.6.1.9
   Deamino-Nad+ + H2O + 2106.31 prot_A0A0R4J1Q7 + 1052.8 prot_Q3UGL8 -> AMP + 2 H+ + Nicotinate D-Ribonucleotide  (cytoplasm)
   Genes: Enpp1 and Nudt12
   KEGG R03004; MetaNetX MNXR97624

9. NAPRTase (rev) (reversible) (NAPRT_REV_EXP_1), EC 2.4.2.11
   Nicotinate D-Ribonucleotide + Diphosphate + 28.6019 prot_A0A2R8VHP2 -> H+ + Nicotinate + 5-Phospho-Alpha-D-Ribose 1-Diphosphate  (cytoplasm)
   Genes: Naprt
   Rhea 13393, 13394; MetaNetX MNXR101910

10. NAPRTase (rev) (NAPRT_EXP_1), EC 2.4.2.11
   H+ + Nicotinate + 28.6019 prot_A0A2R8VHP2 + 5-Phospho-Alpha-D-Ribose 1-Diphosphate -> Nicotinate D-Ribonucleotide + Diphosphate  (cytoplasm)
   Genes: Naprt
   Rhea 13393, 13394; MetaNetX MNXR101910

11. NAPRTase (rev) (reversible) (NAPRT_REV_EXP_2), EC 2.4.2.11
   Nicotinate D-Ribonucleotide + Diphosphate + 1.45972 prot_Q91X91 -> H+ + Nicotinate + 5-Phospho-Alpha-D-Ribose 1-Diphosphate  (cytoplasm)
   Genes: Qprt
   Rhea 13393, 13394; MetaNetX MNXR101910

12. NAPRTase (rev) (NAPRT_EXP_2), EC 2.4.2.11
   H+ + Nicotinate + 62.5595 prot_Q91X91 + 5-Phospho-Alpha-D-Ribose 1-Diphosphate -> Nicotinate D-Ribonucleotide + Diphosphate  (cytoplasm)
   Genes: Qprt
   Rhea 13393, 13394; MetaNetX MNXR101910

13. Nicotinamide-nucleotide amidase (reversible) (NMNDA_REV), EC 3.5.1.42
   Ammonium + Nicotinate D-Ribonucleotide + 0.912804 prot_standard -> H2O + Nicotinamide Ribotide  (cytoplasm)
   Rhea 12400, 12401; KEGG R02322; MetaNetX MNXR101969

14. Nicotinate-nucleotide adenylyltransferase (NNATr_EXP_1), EC 2.7.7.1, 2.7.7.18
   ATP + H+ + Nicotinate D-Ribonucleotide + 0.853075 prot_A0A087WSM7 -> Deamino-Nad+ + Diphosphate  (cytoplasm)
   Genes: Nmnat3
   Rhea 22860, 22861; KEGG R03005; MetaNetX MNXR101978

15. NAD synthase (nh3) (NADS1), EC 6.3.1.5, 6.3.5.1
   ATP + Deamino-Nad+ + Ammonium + 0.706934 prot_D3Z0K2 -> AMP + H+ + NAD+ + Diphosphate  (cytoplasm)
   Genes: Nadsyn1
   Rhea 21188, 21189; KEGG R00189; MetaNetX MNXR101897

16. Nicotinate-mononucleotide adenylyltransferase (NADS2), EC 6.3.5.1
   ATP + Deamino-Nad+ + L-Glutamine + H2O + 0.483229 prot_D3Z0K2 -> AMP + L-Glutamate + H+ + NAD+ + Diphosphate  (cytoplasm)
   Genes: Nadsyn1
   Rhea 24384, 24385; KEGG R00257; MetaNetX MNXR97678

17. Nicotinate-nucleotide adenylyltransferase (NNATr_EXP_2), EC 2.7.7.1, 2.7.7.18
   ATP + H+ + Nicotinate D-Ribonucleotide + 2.22407 prot_A0A087WR71 -> Deamino-Nad+ + Diphosphate  (cytoplasm)
   Genes: Nmnat2
   Rhea 22860, 22861; KEGG R03005; MetaNetX MNXR101978

18. Nicotinate-nucleotide adenylyltransferase (NNATr_EXP_3), EC 2.7.7.1, 2.7.7.18
   ATP + H+ + Nicotinate D-Ribonucleotide + 0.774261 prot_B0QZL2 -> Deamino-Nad+ + Diphosphate  (cytoplasm)
   Genes: Nmnat1
   Rhea 22860, 22861; KEGG R03005; MetaNetX MNXR101978

19. 5'-nucleotidase (NT5C_EXP_1), EC 3.1.3.-, 3.1.3.5
   H2O + Nicotinate D-Ribonucleotide + 0.410894 prot_A0A494BAN2 -> Nicotinate D-Ribonucleoside + Orthophosphate  (cytoplasm)
   Genes: Nt5c2
   Rhea 30935, 30936; KEGG R03346; MetaNetX MNXR102027

20. Nicotinate D-ribonucleotide synthase (ATP) (NICRNS), EC 2.7.1.173
   ATP + Nicotinate D-Ribonucleoside + 0.912804 prot_standard -> ADP + H+ + Nicotinate D-Ribonucleotide  (cytoplasm)
   Rhea 25568, 25569; KEGG R03347; MetaNetX MNXR101960

21. 5'-nucleotidase (NT5C_EXP_2), EC 3.1.3.-, 3.1.3.5
   H2O + Nicotinate D-Ribonucleotide + 11.4077 prot_Q9JM14 -> Nicotinate D-Ribonucleoside + Orthophosphate  (cytoplasm)
   Genes: Nt5c
   Rhea 30935, 30936; KEGG R03346; MetaNetX MNXR102027

22. 5'-nucleotidase (NT5C_EXP_3), EC 3.1.3.-, 3.1.3.5
   H2O + Nicotinate D-Ribonucleotide + 1.78189 prot_A0A1W2P6J4 -> Nicotinate D-Ribonucleoside + Orthophosphate  (cytoplasm)
   Genes: Nt5c1b
   Rhea 30935, 30936; KEGG R03346; MetaNetX MNXR102027

23. 5'-nucleotidase (NT5C_EXP_4), EC 3.1.3.-, 3.1.3.5
   H2O + Nicotinate D-Ribonucleotide + 9.4162 prot_A3KFX0 -> Nicotinate D-Ribonucleoside + Orthophosphate  (cytoplasm)
   Genes: Nt5c1a
   Rhea 30935, 30936; KEGG R03346; MetaNetX MNXR102027

24. 5'-nucleotidase (NT5C_EXP_5), EC 3.1.3.-, 3.1.3.5
   H2O + Nicotinate D-Ribonucleotide + 0.0393038 prot_A0A0N4SVS9 -> Nicotinate D-Ribonucleoside + Orthophosphate  (cytoplasm)
   Genes: Nt5c3
   Rhea 30935, 30936; KEGG R03346; MetaNetX MNXR102027

25. 5'-nucleotidase (NT5C_EXP_6), EC 3.1.3.-, 3.1.3.5
   H2O + Nicotinate D-Ribonucleotide + 14.7833 prot_Q61503 -> Nicotinate D-Ribonucleoside + Orthophosphate  (cytoplasm)
   Genes: Nt5e
   Rhea 30935, 30936; KEGG R03346; MetaNetX MNXR102027

26. Nucleotide phosphatase (NP1_EXP_1), EC 2.4.2.1
   H+ + Nicotinate + 0.0784444 prot_Q9D8C9 + Alpha-D-Ribose 1-Phosphate -> Nicotinate D-Ribonucleoside + Orthophosphate  (cytoplasm)
   Genes: Pnp2
   KEGG R02295; MetaNetX MNXR102011

27. Nucleotide phosphatase (NP1_EXP_2), EC 2.4.2.1
   H+ + Nicotinate + 0.0747153 prot_P23492 + Alpha-D-Ribose 1-Phosphate -> Nicotinate D-Ribonucleoside + Orthophosphate  (cytoplasm)
   Genes: Pnp
   KEGG R02295; MetaNetX MNXR102011

28. NMN synthetase (NMNS), EC 2.4.2.12
   H+ + Nicotinamide + 27.657 prot_A0A1W2P8A9 + 5-Phospho-Alpha-D-Ribose 1-Diphosphate -> Nicotinamide Ribotide + Diphosphate  (cytoplasm)
   Genes: Nampt
   Rhea 16149, 16150; KEGG R01271; MetaNetX MNXR101911

29. Nicotinate-nucleotide diphosphorylase (carboxylating) (NNDPR), EC 2.4.2.19
   2 H+ + 8.75833 prot_Q91X91 + 5-Phospho-Alpha-D-Ribose 1-Diphosphate + Quinolinic Acid -> CO2 + Nicotinate D-Ribonucleotide + Diphosphate  (cytoplasm)
   Genes: Qprt
   Rhea 12733, 12734; KEGG R03348; MetaNetX MNXR101980

30. NAD kinase (NADK), EC 2.7.1.23
   ATP + NAD+ + 80.5556 prot_A2A9N8 -> ADP + H+ + NADP+  (cytoplasm)
   Genes: Nadk
   Rhea 18629, 18630; KEGG R00104; MetaNetX MNXR101882

31. NAD nucleosidase (NADN), EC 3.2.2.5, 3.2.2.6, 3.5.1.-
   H2O + NAD+ + 0.912804 prot_standard -> Adenosine-5'-Diphosphate-Ribose + H+ + Nicotinamide  (cytoplasm)
   Rhea 16301, 16302; KEGG R00102; MetaNetX MNXR101888

32. Nicotinamide N methyltransferase (NNMT), EC 2.1.1.1
   S-Adenosyl-L-Methionine + Nicotinamide + 37.0994 prot_D3YX59 -> 1-Methylnicotinamide + S-Adenosyl-L-Homocysteine  (cytoplasm)
   Genes: Nnmt
   Rhea 23884, 23885; KEGG R01269; MetaNetX MNXR101981

33. Purine nucleoside phosphorylase (reversible) (PNP_REV_EXP_1), EC 2.4.2.1
   H+ + Nicotinamide + 0.0784444 prot_Q9D8C9 + Alpha-D-Ribose 1-Phosphate -> Orthophosphate + N-Ribosylnicotinamide  (cytoplasm)
   Genes: Pnp2
   KEGG R02294; MetaNetX MNXR103048

34. Purine nucleoside phosphorylase (PNP_EXP_1), EC 2.4.2.1
   Orthophosphate + 0.199013 prot_Q9D8C9 + N-Ribosylnicotinamide -> H+ + Nicotinamide + Alpha-D-Ribose 1-Phosphate  (cytoplasm)
   Genes: Pnp2
   KEGG R02294; MetaNetX MNXR103048

35. Purine nucleoside phosphorylase (reversible) (PNP_REV_EXP_2), EC 2.4.2.1
   H+ + Nicotinamide + 0.0747153 prot_P23492 + Alpha-D-Ribose 1-Phosphate -> Orthophosphate + N-Ribosylnicotinamide  (cytoplasm)
   Genes: Pnp
   KEGG R02294; MetaNetX MNXR103048

36. Purine nucleoside phosphorylase (PNP_EXP_2), EC 2.4.2.1
   Orthophosphate + 0.189553 prot_P23492 + N-Ribosylnicotinamide -> H+ + Nicotinamide + Alpha-D-Ribose 1-Phosphate  (cytoplasm)
   Genes: Pnp
   KEGG R02294; MetaNetX MNXR103048

37. Ribosylnicotinamide kinase (RNMK), EC 2.7.1.22
   ATP + 1.21183 prot_A0A498WGT1 + N-Ribosylnicotinamide -> ADP + H+ + Nicotinamide Ribotide  (cytoplasm)
   Genes: Nmrk1
   Rhea 14017, 14018; KEGG R02324; MetaNetX MNXR104069

38. NAD nucleosidase,extracellular (NADNe), EC 3.2.2.5, 3.2.2.6, 3.5.1.-
   H2O [extracellular] + NAD+ [extracellular] + 0.165074 prot_P56528 [cytoplasm] -> Adenosine-5'-Diphosphate-Ribose [extracellular] + H+ [extracellular] + Nicotinamide [extracellular]
   Genes: Cd38
   Rhea 16301, 16302; KEGG R00102; MetaNetX MNXR101888

39. NADP nucleosidase (NADPN), EC 3.2.2.6
   H2O + NADP+ + 0.912804 prot_standard -> Adenosine-5'-Diphosphate-D-Ribose 2-Phosphate + H+ + Nicotinamide  (cytoplasm)
   MetaNetX MNXR101895

40. NADP nucleosidase,extracellular (NADPNe), EC 3.2.2.6
   H2O [extracellular] + NADP+ [extracellular] + 0.165074 prot_P56528 [cytoplasm] -> Adenosine-5'-Diphosphate-D-Ribose 2-Phosphate [extracellular] + H+ [extracellular] + Nicotinamide [extracellular]
   Genes: Cd38
   MetaNetX MNXR101895

41. NADP phosphatase (NADPPPS_EXP_1), EC 3.1.3.-, 3.1.3.1, 3.1.3.2
   H2O + NADP+ + 10.1197 prot_Q8CE08 -> NAD+ + Orthophosphate  (cytoplasm)
   Genes: Acp3
   Rhea 28050, 28051; KEGG R00118; MetaNetX MNXR101798

42. NADP phosphatase (NADPPPS_EXP_2), EC 3.1.3.-, 3.1.3.1, 3.1.3.2
   H2O + NADP+ + 0.0188638 prot_Q05117 -> NAD+ + Orthophosphate  (cytoplasm)
   Genes: Acp5
   Rhea 28050, 28051; KEGG R00118; MetaNetX MNXR101798

43. NADP phosphatase (NADPPPS_EXP_3), EC 3.1.3.-, 3.1.3.1, 3.1.3.2
   H2O + NADP+ + 0.0237828 prot_D3YTS9 -> NAD+ + Orthophosphate  (cytoplasm)
   Genes: Acp4
   Rhea 28050, 28051; KEGG R00118; MetaNetX MNXR101798

44. NADP phosphatase (NADPPPS_EXP_4), EC 3.1.3.-, 3.1.3.1, 3.1.3.2
   H2O + NADP+ + 0.00932349 prot_Q4VAI2 -> NAD+ + Orthophosphate  (cytoplasm)
   Genes: Acp1
   Rhea 28050, 28051; KEGG R00118; MetaNetX MNXR101798

45. NADP phosphatase (NADPPPS_EXP_5), EC 3.1.3.-, 3.1.3.1, 3.1.3.2
   H2O + NADP+ + 6.57795 prot_D3YUT4 -> NAD+ + Orthophosphate  (cytoplasm)
   Genes: Pxylp1
   Rhea 28050, 28051; KEGG R00118; MetaNetX MNXR101798

46. NADP phosphatase (NADPPPS_EXP_6), EC 3.1.3.-, 3.1.3.1, 3.1.3.2
   H2O + NADP+ + 0.0244081 prot_Q8BP40 -> NAD+ + Orthophosphate  (cytoplasm)
   Genes: Acp6
   Rhea 28050, 28051; KEGG R00118; MetaNetX MNXR101798

47. NADP phosphatase (NADPPPS_EXP_7), EC 3.1.3.-, 3.1.3.1, 3.1.3.2
   H2O + NADP+ + 1.96013 prot_A0A140LHD2 -> NAD+ + Orthophosphate  (cytoplasm)
   Genes: Acp7
   Rhea 28050, 28051; KEGG R00118; MetaNetX MNXR101798

48. Nicotinamide-nucleotide adenylyltransferase (reversible) (NMNAT_REV_EXP_1), EC 2.7.7.1, 2.7.7.18
   NAD+ + Diphosphate + 0.625169 prot_A0A087WSM7 -> ATP + H+ + Nicotinamide Ribotide  (cytoplasm)
   Genes: Nmnat3
   Rhea 21360, 21361; KEGG R00137; MetaNetX MNXR95841

49. Nicotinamide-nucleotide adenylyltransferase (reversible) (NMNAT_REV_EXP_2), EC 2.7.7.1, 2.7.7.18
   NAD+ + Diphosphate + 2.33613 prot_A0A087WR71 -> ATP + H+ + Nicotinamide Ribotide  (cytoplasm)
   Genes: Nmnat2
   Rhea 21360, 21361; KEGG R00137; MetaNetX MNXR95841

50. Nicotinamide nucleotide adenylyltransferase  mitochondrial (NMNATm), EC 2.7.7.1, 2.7.7.18
   ATP [mitochondrion] + H+ [mitochondrion] + Nicotinamide Ribotide [mitochondrion] + 0.430685 prot_A0A087WSM7 [cytoplasm] -> NAD+ [mitochondrion] + Diphosphate [mitochondrion]
   Genes: Nmnat3
   Rhea 21360, 21361; KEGG R00137; MetaNetX MNXR95841

51. Nicotinamide-nucleotide adenylyltransferase (NMNATn), EC 2.7.7.1, 2.7.7.18
   ATP [nucleus] + H+ [nucleus] + Nicotinamide Ribotide [nucleus] + 0.774261 prot_B0QZL2 [cytoplasm] -> NAD+ [nucleus] + Diphosphate [nucleus]
   Genes: Nmnat1
   Rhea 21360, 21361; KEGG R00137; MetaNetX MNXR95841

52. ATP:nicotinamide-nucleotide adenylyltransferase, nucleus (NNATn), EC 2.7.7.1, 2.7.7.18
   ATP [nucleus] + H+ [nucleus] + Nicotinate D-Ribonucleotide [nucleus] + 0.774261 prot_B0QZL2 [cytoplasm] -> Deamino-Nad+ [nucleus] + Diphosphate [nucleus]
   Genes: Nmnat1
   Rhea 22860, 22861; KEGG R03005; MetaNetX MNXR101978

53. NAD synthase  nh3   nuclear (NADS1n), EC 6.3.1.5, 6.3.5.1
   ATP [nucleus] + Deamino-Nad+ [nucleus] + Ammonium [nucleus] + 0.706934 prot_D3Z0K2 [cytoplasm] -> AMP [nucleus] + H+ [nucleus] + NAD+ [nucleus] + Diphosphate [nucleus]
   Genes: Nadsyn1
   Rhea 21188, 21189; KEGG R00189; MetaNetX MNXR101897

54. NAD(P) transhydrogenase (THD1m), EC 1.6.1.2, 1.6.1.5
   H+ [cytoplasm] + NADH [mitochondrion] + NADP+ [mitochondrion] + 4.95362 prot_Q3TGH1 [cytoplasm] -> H+ [mitochondrion] + NAD+ [mitochondrion] + NADPH [mitochondrion]
   Genes: Nnt
   Rhea 47992, 47993; MetaNetX MNXR104804

Genes: Enpp3, Nudt12, Enpp1, Nadk, Cd38, Acp3, Acp5, Acp4, Acp1, Pxylp1, Acp6, Acp7, Nadsyn1, Naprt, Qprt, Nmnat3, Nmnat2, Nmnat1, Nampt, Nnmt, Pnp2, Pnp, Nt5c2, Nt5c, Nt5c1b, Nt5c1a, Nt5c3, Nt5e, Nmrk1, Nnt